AGORA2 Lactobacillus buchneri NRRL B 30929: Pyruvate metabolism
Organism: Lactobacillus buchneri NRRL B 30929
24 reactions and 46 genes.
Reactions are grouped by the subsystem they have in other AGORA2 strains.

1. S-(2-Hydroxyacyl)glutathione hydrolase
   H2O + S-(2-Hydroxyacyl)glutathione <-> 2-Hydroxy carboxylate + Reduced glutathione  (cytoplasm)
   Genes: WP_013727434.1

2. Lactoylglutathione Lyase, EC 4.4.1.5
   Reduced glutathione + methylglyoxal -> (R)-S-lactoylglutathionate(1-)  (cytoplasm)
   Genes: LBUC_RS11490

3. Hydroxyacylglutathione Hydrolase, EC 3.1.2.6
   H2O + (R)-S-lactoylglutathionate(1-) -> Reduced glutathione + H+ + D-lactate  (cytoplasm)
   Genes: WP_013727434.1

4. D-Lactate dehydrogenase irreversible, EC 1.1.2.4, 1.1.2.5
   2 Ferricytochrome c + D-lactate -> 2 Ferrocytochrome C + 2 H+ + Pyruvate  (cytoplasm)
   Genes: LBUC_RS01440 or LBUC_RS05060 or LBUC_RS07160

5. 2-aceto-2-hydroxybutanoate synthase, EC 2.2.1.6
   2-Oxobutanoate + H+ + Pyruvate -> (S)-2-Aceto-2-hydroxybutanoate + CO2  (cytoplasm)
   Genes: WP_013726926.1

6. D-Lactate Dehydrogenase, EC 1.1.1.28
   D-lactate + NAD+ <-> H+ + NADH + Pyruvate  (cytoplasm)
   Genes: LBUC_RS07160 or LBUC_RS01440 or LBUC_RS05060 or LBUC_RS01440 or LBUC_RS05060 or LBUC_RS07160

7. pyruvate oxidase, EC 1.2.3.3
   H+ + O2 + phosphate + Pyruvate -> Acetyl phosphate + CO2 + Hydrogen peroxide  (cytoplasm)
   Genes: LBUC_RS11960 or WP_013728690.1 or LBUC_RS09890 or WP_013729087.1

8. acetate kinase, EC 2.7.2.1
   Acetate + ATP <-> Acetyl phosphate + ADP  (cytoplasm)
   Genes: WP_013727767.1 or LBUC_RS10820 or LBUC_RS04975 or WP_013728876.1

9. phosphotransacetylase, EC 2.3.1.8
   Acetyl-CoA + phosphate <-> Acetyl phosphate + CoA  (cytoplasm)
   Genes: WP_013728107.1 or LBUC_RS06775

10. D-lactate dehydrogenase, EC 1.1.2.4
   D-lactate + Ubiquinone-8 -> Pyruvate + Ubiquinol-8  (cytoplasm)
   Genes: LBUC_RS01440 or LBUC_RS05060 or LBUC_RS07160

11. aldehyde dehydrogenase (aminoacetaldehyde, nad[c]), EC 1.2.1.3
   Aminoacetaldehyde + H2O + NAD+ <-> Glycine + 2 H+ + NADH  (cytoplasm)
   Genes: WP_013727632.1

12. acetoin dehydrogenase, EC 1.1.1.5
   (R)-Acetoin + NAD+ -> Diacetyl + H+ + NADH  (cytoplasm)
   Genes: LBUC_RS02140 or LBUC_RS12105

13. (R)-Acetoin racemase
   (R)-Acetoin <-> (S)-Acetoin  (cytoplasm)
   Genes: WP_013727941.1 or LBUC_RS05875

14. alcohol dehydrogenase (glycerol), EC 1.1.1.1
   D-Glyceraldehyde + H+ + NADH <-> Glycerol + NAD+  (cytoplasm)
   Genes: WP_013726965.1 or LBUC_RS09275 or WP_013728124.1 or LBUC_RS06865 or WP_013729003.1 or LBUC_RS04265 or LBUC_RS11010 or LBUC_RS06205

15. alcohol dehydrogenase Propanal
   H+ + NADH + Propanal <-> NAD+ + 1-Propanol  (cytoplasm)
   Genes: LBUC_RS03290 or WP_013727477.1

16. Lactaldehyde Dehydrogenase, EC 1.2.1.22
   H2O + (S)-lactaldehyde + NAD+ -> 2 H+ + L-lactate + NADH  (cytoplasm)
   Genes: LBUC_RS04270

17. S lactate acetaldehyde lyase formate forming
   L-lactate -> Acetaldehyde + Formate  (cytoplasm)
   Genes: LBUC_RS08670 or LBUC_RS12315

18. acetaldehyde dehydrogenase (acetylating), EC 1.2.1.10
   Acetaldehyde + CoA + NAD+ <-> Acetyl-CoA + H+ + NADH  (cytoplasm)
   Genes: LBUC_RS11010

19. Acetyl-CoA:carbon-dioxide ligase (ADP-forming), EC 6.4.1.2
   Acetyl-CoA + Carboxybiotin-carboxyl-carrier protein -> Holocarboxylase (biotin covalent bound to Lys residue of apoC) + Malonyl-CoA  (cytoplasm)
   Genes: LBUC_RS08595 and LBUC_RS08590

20. L-Lactate dehydrogenase, irreversible
   2 Ferricytochrome c + L-lactate -> 2 Ferrocytochrome C + 2 H+ + Pyruvate  (cytoplasm)
   Genes: WP_041805699.1 or WP_013727123.1 or LBUC_RS08095 or LBUC_RS01415

21. L-Lactate dehydrogenase (ubiquinone), EC 1.1.2.3
   L-lactate + Ubiquinone-8 -> Pyruvate + Ubiquinol-8  (cytoplasm)
   Genes: LBUC_RS08095 or LBUC_RS01415 or WP_041805699.1 or WP_013727123.1

22. L-Lactate dehydrogenase (menaquinone), EC 1.1.2.3
   L-lactate + Menaquinone 8 -> Menaquinol 8 + Pyruvate  (cytoplasm)
   Genes: LBUC_RS08095 or LBUC_RS01415 or WP_041805699.1 or WP_013727123.1

23. phosphoenolpyruvate carboxylase, reversible, EC 4.1.1.31
   H+ + Oxaloacetate + phosphate <-> CO2 + H2O + Phosphoenolpyruvate  (cytoplasm)
   Genes: WP_013727643.1 or LBUC_RS04325

24. Pyrophosphate:acetate phosphotransferase
   Acetate + Diphosphate -> Acetyl phosphate + phosphate  (cytoplasm)
   Genes: WP_013727153.1 or LBUC_RS02345 or LBUC_RS01580 or WP_013727295.1

Genes: WP_013727434.1, WP_013727632.1, LBUC_RS11010, LBUC_RS08595, LBUC_RS08590, WP_013726926.1, WP_013727767.1, LBUC_RS10820, LBUC_RS04975, WP_013728876.1, LBUC_RS02140, LBUC_RS12105, WP_013727941.1, LBUC_RS05875, WP_013726965.1, LBUC_RS09275, WP_013728124.1, LBUC_RS06865, WP_013729003.1, LBUC_RS04265, LBUC_RS06205, LBUC_RS03290, WP_013727477.1, LBUC_RS01440, LBUC_RS05060, LBUC_RS07160, LBUC_RS08670, LBUC_RS12315, LBUC_RS04270, LBUC_RS11490, WP_041805699.1, WP_013727123.1, LBUC_RS08095, LBUC_RS01415, WP_013727643.1, LBUC_RS04325, WP_013727153.1, LBUC_RS02345, LBUC_RS01580, WP_013727295.1, WP_013728107.1, LBUC_RS06775, LBUC_RS11960, WP_013728690.1, LBUC_RS09890, WP_013729087.1